Lactobacillus crispatus strain UMNLC1 (Tjmoutinho/Lactobacillus): Reactions with no subsystem (part 2 of 2)
Organism: Lactobacillus crispatus
252 reactions and 183 genes.

- H+ + dATP + GMP <-> GDP + dADP in the cytosol. guanylate kinase (GMP:dATP), encoded by 47770__SBML_DOTCSBML_DOT__peg_._1521.
- NAD + 5beta-Cholestane-3alpha,7alpha,26-triol <-> NADH + H+ + 3alpha,7alpha-Dihydroxy-5beta-cholestan-26-al in the cytosol. rxn03282 (EC 1.1.1.1), encoded by 47770__SBML_DOTCSBML_DOT__peg_._2218.
- H2O + Brachiose -> 2 D-Glucose in the cytosol. Isomaltose 6-alpha-D-glucanohydrolase (EC 3.2.1.10), encoded by 47770__SBML_DOTCSBML_DOT__peg_._2021.
- -> RNA transcription in the cytosol. RNA transcription, encoded by 47770__SBML_DOTCSBML_DOT__peg_._1054 and 47770__SBML_DOTCSBML_DOT__peg_._1086 and 47770__SBML_DOTCSBML_DOT__peg_._1087 and 47770__SBML_DOTCSBML_DOT__peg_._1454 and 47770__SBML_DOTCSBML_DOT__peg_._1498 and 47770__SBML_DOTCSBML_DOT__peg_._2119 and 47770__SBML_DOTCSBML_DOT__peg_._442 and 47770__SBML_DOTCSBML_DOT__peg_._443 and 47770__SBML_DOTCSBML_DOT__peg_._788.
- CTP + 1,2-didodecanoyl-sn-glycerol 3-phosphate <-> PPi + H+ + CDP-1,2-didodecanoylglycerol in the cytosol. CDP-diacylglycerol synthetase (n-C12:0) (EC 2.7.7.41), encoded by 47770__SBML_DOTCSBML_DOT__peg_._1459.
- alpha-D-Hexose 1-phosphate <-> alpha-D-Hexose 6-phosphate in the cytosol. alpha-D-Hexose 1-phosphate 1,6-phosphomutase (EC 5.4.2.2), encoded by 47770__SBML_DOTCSBML_DOT__peg_._2018.
- NAD + Formaldehyde + Mycothiol <-> NADH + H+ + S-Formylmycothiol in the cytosol. formaldehyde:NAD+ oxidoreductase (mycothiol-formylating) (EC 1.2.1.-, 1.2.1.66), encoded by 47770__SBML_DOTCSBML_DOT__peg_._2185.
- Acetyl-CoA + Maltose -> CoA + Acetyl-maltose in the cytosol. Acetyl-CoA:maltose O-acetyltransferase (EC 2.3.1.79), encoded by 47770__SBML_DOTCSBML_DOT__peg_._190.
- H2O + Ala-Leu -> L-Alanine + L-Leucine in the cytosol. aminopeptidase (EC 3.4.13.18), encoded by 47770__SBML_DOTCSBML_DOT__peg_._47 or 47770__SBML_DOTCSBML_DOT__peg_._1532.
- 24 CDPglycerol + Diglucosyl-1,2 diisotetradecanoylglycerol <-> 24 CMP + 24 H+ + Isotetradecanoyllipoteichoic acid (n=24), linked, unsubstituted in the cytosol. isotetradecanoyl-lipoteichoic acid synthesis (n=24), linked, unsubstituted (EC 2.7.8.12), encoded by 47770__SBML_DOTCSBML_DOT__peg_._149.
- 24 ATP + 24 D-Alanine + Isotetradecanoyllipoteichoic acid (n=24), linked, unsubstituted -> 24 PPi + 24 AMP + 48 H+ + Isotetradecanoyllipoteichoic acid (n=24), linked, D-alanine substituted in the cytosol. isotetradecanoyl-lipoteichoic acid synthesis (n=24), unlinked, D-alanine substituted, encoded by 47770__SBML_DOTCSBML_DOT__peg_._1185.
- 24 UDP-glucose + Isotetradecanoyllipoteichoic acid (n=24), linked, unsubstituted <-> 24 UDP + Isotetradecanoyllipoteichoic acid (n=24), linked, glucose substituted in the cytosol. isotetradecanoyl-lipoteichoic acid synthesis (n=24), linked, glucose substituted (EC 2.4.1.52), encoded by 47770__SBML_DOTCSBML_DOT__peg_._153.
- NAD + Secondary alcohol <-> NADH + H+ + Ketone in the cytosol. Secondary_alcohol:NAD+ oxidoreductase (EC 1.1.1.1), encoded by 47770__SBML_DOTCSBML_DOT__peg_._2218.
- -> Protein biosynthesis in the cytosol. Protein biosynthesis, encoded by (47770__SBML_DOTCSBML_DOT__peg_._1067 or 47770__SBML_DOTCSBML_DOT__peg_._941) and 47770__SBML_DOTCSBML_DOT__peg_._1010 and 47770__SBML_DOTCSBML_DOT__peg_._1020 and 47770__SBML_DOTCSBML_DOT__peg_._1030 and 47770__SBML_DOTCSBML_DOT__peg_._1031 and 47770__SBML_DOTCSBML_DOT__peg_._1047 and 47770__SBML_DOTCSBML_DOT__peg_._1048 and 47770__SBML_DOTCSBML_DOT__peg_._1053 and 47770__SBML_DOTCSBML_DOT__peg_._1055 and 47770__SBML_DOTCSBML_DOT__peg_._1056 and 47770__SBML_DOTCSBML_DOT__peg_._1057 and 47770__SBML_DOTCSBML_DOT__peg_._1061 and 47770__SBML_DOTCSBML_DOT__peg_._1062 and 47770__SBML_DOTCSBML_DOT__peg_._1063 and 47770__SBML_DOTCSBML_DOT__peg_._1064 and 47770__SBML_DOTCSBML_DOT__peg_._1065 and 47770__SBML_DOTCSBML_DOT__peg_._1066 and 47770__SBML_DOTCSBML_DOT__peg_._1068 and 47770__SBML_DOTCSBML_DOT__peg_._1069 and 47770__SBML_DOTCSBML_DOT__peg_._1070 and 47770__SBML_DOTCSBML_DOT__peg_._1071 and 47770__SBML_DOTCSBML_DOT__peg_._1072 and 47770__SBML_DOTCSBML_DOT__peg_._1073 and 47770__SBML_DOTCSBML_DOT__peg_._1074 and 47770__SBML_DOTCSBML_DOT__peg_._1075 and 47770__SBML_DOTCSBML_DOT__peg_._1076 and 47770__SBML_DOTCSBML_DOT__peg_._1077 and 47770__SBML_DOTCSBML_DOT__peg_._1078 and 47770__SBML_DOTCSBML_DOT__peg_._1079 and 47770__SBML_DOTCSBML_DOT__peg_._1080 and 47770__SBML_DOTCSBML_DOT__peg_._1081 and 47770__SBML_DOTCSBML_DOT__peg_._1083 and 47770__SBML_DOTCSBML_DOT__peg_._1084 and 47770__SBML_DOTCSBML_DOT__peg_._1091 and 47770__SBML_DOTCSBML_DOT__peg_._1095 and 47770__SBML_DOTCSBML_DOT__peg_._1107 and 47770__SBML_DOTCSBML_DOT__peg_._1278 and 47770__SBML_DOTCSBML_DOT__peg_._1309 and 47770__SBML_DOTCSBML_DOT__peg_._1310 and 47770__SBML_DOTCSBML_DOT__peg_._139 and 47770__SBML_DOTCSBML_DOT__peg_._140 and 47770__SBML_DOTCSBML_DOT__peg_._141 and 47770__SBML_DOTCSBML_DOT__peg_._1464 and 47770__SBML_DOTCSBML_DOT__peg_._1485 and 47770__SBML_DOTCSBML_DOT__peg_._1488 and 47770__SBML_DOTCSBML_DOT__peg_._1510 and 47770__SBML_DOTCSBML_DOT__peg_._1518 and 47770__SBML_DOTCSBML_DOT__peg_._1533 and 47770__SBML_DOTCSBML_DOT__peg_._1534 and 47770__SBML_DOTCSBML_DOT__peg_._1583 and 47770__SBML_DOTCSBML_DOT__peg_._1606 and 47770__SBML_DOTCSBML_DOT__peg_._1775 and 47770__SBML_DOTCSBML_DOT__peg_._2073 and 47770__SBML_DOTCSBML_DOT__peg_._2106 and 47770__SBML_DOTCSBML_DOT__peg_._2108 and 47770__SBML_DOTCSBML_DOT__peg_._2110 and 47770__SBML_DOTCSBML_DOT__peg_._2118 and 47770__SBML_DOTCSBML_DOT__peg_._222 and 47770__SBML_DOTCSBML_DOT__peg_._267 and 47770__SBML_DOTCSBML_DOT__peg_._268 and 47770__SBML_DOTCSBML_DOT__peg_._301 and 47770__SBML_DOTCSBML_DOT__peg_._305 and 47770__SBML_DOTCSBML_DOT__peg_._321 and 47770__SBML_DOTCSBML_DOT__peg_._463 and 47770__SBML_DOTCSBML_DOT__peg_._583 and 47770__SBML_DOTCSBML_DOT__peg_._584 and 47770__SBML_DOTCSBML_DOT__peg_._686 and 47770__SBML_DOTCSBML_DOT__peg_._693 and 47770__SBML_DOTCSBML_DOT__peg_._736 and 47770__SBML_DOTCSBML_DOT__peg_._750 and 47770__SBML_DOTCSBML_DOT__peg_._751 and 47770__SBML_DOTCSBML_DOT__peg_._790 and 47770__SBML_DOTCSBML_DOT__peg_._791 and 47770__SBML_DOTCSBML_DOT__peg_._799 and 47770__SBML_DOTCSBML_DOT__peg_._998.
- CTP + 1,2-dihexadec-9-enoyl-sn-glycerol 3-phosphate <-> PPi + H+ + CDP-1,2-dihexadec-9-enoylglycerol in the cytosol. CDP-diacylglycerol synthetase (n-C16:1) (EC 2.7.7.41), encoded by 47770__SBML_DOTCSBML_DOT__peg_._1459.
- CTP + 1,2-dianteisopentadecanoyl-sn-glycerol 3-phosphate <-> PPi + H+ + CDP-1,2-dianteisopentadecanoylglycerol in the cytosol. anteisopentadecanoyl-phosphatidate cytidylyltransferase (EC 2.7.7.41), encoded by 47770__SBML_DOTCSBML_DOT__peg_._1459.
- 5 H2O + Dextrin -> 6 D-Glucose in the cytosol. Maltodextrin glucosidase (dextrin), encoded by 47770__SBML_DOTCSBML_DOT__peg_._2021.
- UDP-glucosamine <-> UDP-galactosamine in the cytosol. UDPglucosamine 4-epimerase (EC 5.1.3.16), encoded by 47770__SBML_DOTCSBML_DOT__peg_._1902 or 47770__SBML_DOTCSBML_DOT__peg_._568.
- H2O + Arbutin-6P <-> D-glucose-6-phosphate + Quinol in the cytosol. Arbutin 6-phosphate glucohydrolase (EC 3.2.1.86), encoded by 47770__SBML_DOTCSBML_DOT__peg_._1264 or 47770__SBML_DOTCSBML_DOT__peg_._634 or 47770__SBML_DOTCSBML_DOT__peg_._639 or 47770__SBML_DOTCSBML_DOT__peg_._645 or 47770__SBML_DOTCSBML_DOT__peg_._646 or 47770__SBML_DOTCSBML_DOT__peg_._664 or 47770__SBML_DOTCSBML_DOT__peg_._937.
- H2O + Salicin-6P -> D-glucose-6-phosphate + Saligenin in the cytosol. 6-phospho-beta-glucosidase, encoded by 47770__SBML_DOTCSBML_DOT__peg_._1264 or 47770__SBML_DOTCSBML_DOT__peg_._634 or 47770__SBML_DOTCSBML_DOT__peg_._639 or 47770__SBML_DOTCSBML_DOT__peg_._645 or 47770__SBML_DOTCSBML_DOT__peg_._646 or 47770__SBML_DOTCSBML_DOT__peg_._664 or 47770__SBML_DOTCSBML_DOT__peg_._937.
- Citrate <-> Acetate + Oxaloacetate in the cytosol. citrate oxaloacetate-lyase (forming acetate from the pro-S carboxymethyl group of citrate) (EC 4.1.3.6), encoded by 47770__SBML_DOTCSBML_DOT__peg_._1226 or 47770__SBML_DOTCSBML_DOT__peg_._1225 or 47770__SBML_DOTCSBML_DOT__peg_._1227.
- ATP + Phycite <-> ADP + D-Erythritol 4-phosphate in the cytosol. ATP:erythritol 4-phosphotransferase (EC 2.7.1.27), encoded by 47770__SBML_DOTCSBML_DOT__peg_._2026.
- H2O + 5-Hydroxyisourate -> CO2 + H+ + (R)-Allantoin in the cytosol. rxn04132, no gene assigned.
- L-Lactate + Menaquinone 8 -> Pyruvate + Menaquinol 8 in the cytosol. L-Lactate dehydrogenase (menaquinone) (EC 1.1.2.3), encoded by 47770__SBML_DOTCSBML_DOT__peg_._1101 or 47770__SBML_DOTCSBML_DOT__peg_._1233 or 47770__SBML_DOTCSBML_DOT__peg_._1307.
- 24 CDPglycerol + Diglucosyl-1,2 dianteisopentadecanoylglycerol <-> 24 CMP + 24 H+ + Anteisopentadecanoyllipoteichoic acid (n=24), linked, unsubstituted in the cytosol. anteisopentadecanoyl-lipoteichoic acid synthesis (n=24), linked, unsubstituted (EC 2.7.8.12), encoded by 47770__SBML_DOTCSBML_DOT__peg_._149.
- 24 UDP-glucose + Anteisopentadecanoyllipoteichoic acid (n=24), linked, unsubstituted <-> 24 UDP + Anteisopentadecanoyllipoteichoic acid (n=24), linked, glucose substituted in the cytosol. anteisopentadecanoyl-lipoteichoic acid synthesis (n=24), linked, glucose substituted (EC 2.4.1.52), encoded by 47770__SBML_DOTCSBML_DOT__peg_._153.
- 24 ATP + 24 D-Alanine + Anteisopentadecanoyllipoteichoic acid (n=24), linked, unsubstituted -> 24 PPi + 24 AMP + 47 H+ + Anteisopentadecanoyllipoteichoic acid (n=24), linked, D-alanine substituted in the cytosol. anteisopentadecanoyl-lipoteichoic acid synthesis (n=24), unlinked, D-alanine substituted, encoded by 47770__SBML_DOTCSBML_DOT__peg_._1185.
- ATP + Protein histidine <-> ADP + H+ + Protein N-pros-phosphohistidine in the cytosol. ATP:protein-L-histidine N(pi)-phosphotransferase (EC 2.7.13.1), encoded by 47770__SBML_DOTCSBML_DOT__peg_._2023 or 47770__SBML_DOTCSBML_DOT__peg_._511 or 47770__SBML_DOTCSBML_DOT__peg_._952.
- CTP + 1,2-dioctadec-11-enoyl-sn-glycerol 3-phosphate <-> PPi + H+ + CDP-1,2-dioctadec-11-enoylglycerol in the cytosol. CDP-diacylglycerol synthetase (n-C18:1) (EC 2.7.7.41), encoded by 47770__SBML_DOTCSBML_DOT__peg_._1459.
- CMP-N-acetylneuraminate + GM2 <-> CMP + H+ + GD2 in the cytosol. rxn06750 (EC 2.4.99.8), encoded by 47770__SBML_DOTCSBML_DOT__peg_._1525.
- H+ + Malonate -> CO2 + Acetate in the cytosol. malonate carboxy-lyase (biotin-independent/biotin-dependent) (EC 4.1.1.88, 4.1.1.89), encoded by 47770__SBML_DOTCSBML_DOT__peg_._669 and 47770__SBML_DOTCSBML_DOT__peg_._669 and 47770__SBML_DOTCSBML_DOT__peg_._671.
- CTP + 1,2-dihexadecanoyl-sn-glycerol 3-phosphate <-> PPi + H+ + CDP-1,2-dihexadecanoylglycerol in the cytosol. CDP-diacylglycerol synthetase (n-C16:0) (EC 2.7.7.41), encoded by 47770__SBML_DOTCSBML_DOT__peg_._1459.
- Protein serine <-> [Protein]-D-serine in the cytosol. [Protein]-L-serine epimerase (EC 5.1.1.16), encoded by 47770__SBML_DOTCSBML_DOT__peg_._214.
- ADP + ribose-5-phosphate <-> Phosphate + ADPribose in the cytosol. ADP:D-ribose-5-phosphate adenylyltransferase (EC 2.7.7.35), encoded by 47770__SBML_DOTCSBML_DOT__peg_._155.
- 24 CDPglycerol + Diglucosyl-1,2 diisopentadecanoylglycerol <-> 24 CMP + 24 H+ + Isopentadecanoyllipoteichoic acid (n=24), linked, unsubstituted in the cytosol. isopentadecanoyl-lipoteichoic acid synthesis (n=24), linked, unsubstituted (EC 2.7.8.12), encoded by 47770__SBML_DOTCSBML_DOT__peg_._149.
- 24 UDP-glucose + Isopentadecanoyllipoteichoic acid (n=24), linked, unsubstituted <-> 24 UDP + Isopentadecanoyllipoteichoic acid (n=24), linked, glucose substituted in the cytosol. isopentadecanoyl-lipoteichoic acid synthesis (n=24), linked, glucose substituted (EC 2.4.1.52), encoded by 47770__SBML_DOTCSBML_DOT__peg_._153.
- 24 ATP + 24 D-Alanine + Isopentadecanoyllipoteichoic acid (n=24), linked, unsubstituted -> 24 PPi + 24 AMP + 48 H+ + Isopentadecanoyllipoteichoic acid (n=24), linked, D-alanine substituted in the cytosol. isopentadecanoyl-lipoteichoic acid synthesis (n=24), unlinked, D-alanine substituted, encoded by 47770__SBML_DOTCSBML_DOT__peg_._1185.
- CMP-N-acetylneuraminate + alpha-N-Acetylneuraminyl-2,3-beta-D-galactosyl-R <-> CMP + H+ + alpha-N-Acetylneuraminyl-2,8-alpha-N-acetylneuraminyl-2,3-beta-D- galactosyl-R in the cytosol. CMP-N-acetylneuraminate:alpha-N-acetylneuraminyl-2,3-beta-D-galactoside alpha-2,8-N-acetylneuraminyltransferase (EC 2.4.99.8), encoded by 47770__SBML_DOTCSBML_DOT__peg_._1525.
- 3-Lysolecithin <-> 2-Lysolecithin in the cytosol. Lysolecithin 2,3-acylmutase (EC 5.4.1.1), encoded by 47770__SBML_DOTCSBML_DOT__peg_._929.
- CTP + 1,2-diisopentadecanoyl-sn-glycerol 3-phosphate <-> PPi + H+ + CDP-1,2-diisopentadecanoylglycerol in the cytosol. isopentadecanoyl-phosphatidate cytidylyltransferase (EC 2.7.7.41), encoded by 47770__SBML_DOTCSBML_DOT__peg_._1459.
- NAD + Dihydrolipoamide <-> NADH + H+ + Lipoamide in the cytosol. Dihydrolipoamide:NAD+ oxidoreductase (EC 1.8.1.4), encoded by 47770__SBML_DOTCSBML_DOT__peg_._1837.
- H2O + cellobiose 6-phoshate -> D-Glucose + D-glucose-6-phosphate in the cytosol. 6-phospho-beta-D-glucosyl-(1->4)-D-glucose 6-phosphoglucohydrolase (EC 3.2.1.86), encoded by (47770__SBML_DOTCSBML_DOT__peg_._1264 or 47770__SBML_DOTCSBML_DOT__peg_._634 or 47770__SBML_DOTCSBML_DOT__peg_._639 or 47770__SBML_DOTCSBML_DOT__peg_._645 or 47770__SBML_DOTCSBML_DOT__peg_._646 or 47770__SBML_DOTCSBML_DOT__peg_._664 or 47770__SBML_DOTCSBML_DOT__peg_._937) or (47770__SBML_DOTCSBML_DOT__peg_._1264 or 47770__SBML_DOTCSBML_DOT__peg_._634 or 47770__SBML_DOTCSBML_DOT__peg_._639 or 47770__SBML_DOTCSBML_DOT__peg_._645 or 47770__SBML_DOTCSBML_DOT__peg_._646 or 47770__SBML_DOTCSBML_DOT__peg_._664 or 47770__SBML_DOTCSBML_DOT__peg_._937).
- 24 CDPglycerol + Diglucosyl-1,2 dimyristoylglycerol <-> 24 CMP + 24 H+ + Myristoyllipoteichoic acid (n=24), linked, unsubstituted in the cytosol. myristoyl-lipoteichoic acid synthesis (n=24), linked, unsubstituted (EC 2.7.8.12), encoded by 47770__SBML_DOTCSBML_DOT__peg_._149.
- 24 ATP + 24 D-Alanine + Myristoyllipoteichoic acid (n=24), linked, unsubstituted -> 24 PPi + 24 AMP + 50 H+ + Myristoyllipoteichoic acid (n=24), linked, D-alanine substituted in the cytosol. myristoyl-lipoteichoic acid synthesis (n=24), unlinked, D-alanine substituted, encoded by 47770__SBML_DOTCSBML_DOT__peg_._1185.
- 24 UDP-glucose + Myristoyllipoteichoic acid (n=24), linked, unsubstituted <-> 24 UDP + Myristoyllipoteichoic acid (n=24), linked, glucose substituted in the cytosol. myristoyl-lipoteichoic acid synthesis (n=24), linked, glucose substituted (EC 2.4.1.52), encoded by 47770__SBML_DOTCSBML_DOT__peg_._153.
- ATP + NH3 + Undecaprenyl-diphospho-N-acetylmuramoyl--N-acetylglucosamine-L-ala-D-glu-meso-2-6-diaminopimeloyl-D-ala-D-ala -> ADP + Phosphate + H+ + Undecaprenyl-diphospho-N-acetylmuramoyl-(N-acetylglucosamine)-L-alanyl-D-glutaminyl-meso-2,6-diaminopimeloyl-D-alanyl-D-alanine in the cytosol. Undecaprenyl-diphospho-N-acetylmuramoyl-(N-acetylglucosamine)- (EC 6.3.1.2), encoded by 47770__SBML_DOTCSBML_DOT__peg_._1271.
- 45 CDPglycerol + N-Acetyl-beta-D-mannosaminyl-1,4-N-acetyl-D- glucosaminyldiphosphoundecaprenol <-> 45 CMP + 45 H+ + Prenol-45n teichoic acid in the cytosol. CDP-glycerol:poly(glycerophosphate) glycerophosphotransferase (EC 2.7.8.12), encoded by 47770__SBML_DOTCSBML_DOT__peg_._149 and 47770__SBML_DOTCSBML_DOT__peg_._149.
- 45 UDP-glucose + Prenol-45n teichoic acid <-> 45 UDP + Prenol-45n teichoic acid-glucose substituted in the cytosol. Poly(glycerol-phosphate) alpha-glucosyltransferase (EC 2.4.1.52), encoded by 47770__SBML_DOTCSBML_DOT__peg_._153.
- 45 ATP + 45 D-Alanine + Prenol-45n teichoic acid -> 45 PPi + 45 AMP + 90 H+ + Prenol-45n teichoic acid-alanine substituted in the cytosol. D-alanine-poly(phosphoribitol) ligase (EC 6.1.1.13), encoded by 47770__SBML_DOTCSBML_DOT__peg_._1185 and 47770__SBML_DOTCSBML_DOT__peg_._1187 and 47770__SBML_DOTCSBML_DOT__peg_._1188.
- AMP + Triphosphate <-> ADP + PPi in the cytosol. adenylate kinase (Inorganic triphosphate), encoded by 47770__SBML_DOTCSBML_DOT__peg_._1059.
- H2O + 5-Hydroxyisourate -> CO2 + H+ + Allantoin in the cytosol. rxn04133, no gene assigned.
- 24 CDPglycerol + Diglucosyl-1,2 dipalmitoylglycerol <-> 24 CMP + 24 H+ + Palmitoyllipoteichoic acid (n=24), linked, unsubstituted in the cytosol. palmitoyl-lipoteichoic acid synthesis (n=24), linked, unsubstituted (EC 2.7.8.12), encoded by 47770__SBML_DOTCSBML_DOT__peg_._149.
- 24 UDP-glucose + Palmitoyllipoteichoic acid (n=24), linked, unsubstituted <-> 24 UDP + Palmitoyllipoteichoic acid (n=24), linked, glucose substituted in the cytosol. palmitoyl-lipoteichoic acid synthesis (n=24), linked, glucose substituted (EC 2.4.1.52), encoded by 47770__SBML_DOTCSBML_DOT__peg_._153.
- 24 ATP + 24 D-Alanine + Palmitoyllipoteichoic acid (n=24), linked, unsubstituted -> 24 PPi + 24 AMP + 48 H+ + Palmitoyllipoteichoic acid (n=24), linked, D-alanine substituted in the cytosol. palmitoyl-lipoteichoic acid synthesis (n=24), unlinked, D-alanine substituted, encoded by 47770__SBML_DOTCSBML_DOT__peg_._1185.
- H2O2 + trdrd -> 2 H2O + trdox in the cytosol. hydrogen peroxide reductase (thioredoxin) (EC 1.11.1.-), encoded by Thioredoxin.
- CTP + 1,2-ditetradecanoyl-sn-glycerol 3-phosphate <-> PPi + H+ + CDP-1,2-ditetradecanoylglycerol in the cytosol. CDP-diacylglycerol synthetase (n-C14:0) (EC 2.7.7.41), encoded by 47770__SBML_DOTCSBML_DOT__peg_._1459.
- CO2 + 2 S-Adenosyl-homocysteine + H+ + Cobalt-precorrin 8 -> 2 S-Adenosyl-L-methionine + Cobalt-precorrin 6B in the cytosol. precorrin-6Y C5,15-methyltransferase (decarboxylating) (EC 2.1.1.132), no gene assigned.
- H+ + Glycerophosphoethanolamine + ocdca -> H2O + 2-Acyl-sn-glycero-3-phosphoethanolamine (n-C18:0) in the cytosol. Lysophospholipase L2 (2-acylglycerophosphoethanolamine, n-C18:0) (EC 3.1.1.5), no gene assigned.
- H+ + ocdca + 2-Acyl-sn-glycero-3-phosphoethanolamine (n-C18:0) -> H2O + phosphatidylethanolamine dioctadecanoyl in the cytosol. Phospholipase A1 (phosphatidylethanolamine, n-C18:0) (periplasm) (EC 3.1.1.32), no gene assigned.
- S-Adenosyl-homocysteine + H+ + Menaquinone 7 -> S-Adenosyl-L-methionine + 2dmmq7 in the cytosol. S-adenosylmethione:2-demthylmenaquinone methyltransferase (menaquinone 7), no gene assigned.
- NADH + CO2 + PPi + H+ + 2dmmq7 -> NAD + 1-4-Dihydroxy-2-naphthoate + all-trans-Heptaprenyl diphosphate in the cytosol. 1,4-dihydroxy-2-naphthoate octaprenyltransferase, no gene assigned.
- Isopentenyldiphosphate + all-trans-Heptaprenyl diphosphate -> PPi + H+ + Farnesylfarnesylgeraniol in the cytosol. rxn12008 (EC 2.5.1.-), no gene assigned.
- H+ + ocdca + Glycerophosphoglycerol -> H2O + 1-Acyl-sn-glycero-3-phosphoglycerol octadecanoyl in the cytosol. Lysophospholipase L1 (2-acylglycerophosphoglycerol, n-C18:0) (periplasm) (EC 3.1.1.5), no gene assigned.
- H+ + ocdca + 1-Acyl-sn-glycero-3-phosphoglycerol octadecanoyl -> H2O + Phosphatidylglycerol dioctadecanoyl in the cytosol. Phospholipase A2 (phosphatidylglycerol, n-C18:0) (periplasm) (EC 3.1.1.4), no gene assigned.
- 2 Phosphatidylglycerol dioctadecanoyl -> Glycerol + Stearoylcardiolipin (B. subtilis) in the cytosol. stearoyl-cardiolipin synthase, no gene assigned.
- H2O + 30 UDP-glucose + 30 UDP-N-acetyl-D-galactosamine -> 30 UDP + 30 H+ + 30 UMP + tcam in the cytosol. TECA4S, no gene assigned.
- O2 + 2 2-Octaprenylphenol -> 2 2-Octaprenyl-6-hydroxyphenol in the cytosol. 2-octaprenylphenol hydroxylase, no gene assigned.
- NAD + H+ + 2 Cob(I)yrinate diamide -> NADH + 2 Cob(II)yrinate diamide in the cytosol. cob(II)yrinic acid a,c-diamide reductase, no gene assigned.
- H2O + Adenosine 3-5-bisphosphate -> Phosphate + AMP in the cytosol. Adenosine 3',5'-bisphosphate 3'-phosphohydrolase (EC 3.1.3.7), no gene assigned.
- S-Adenosyl-homocysteine + Cobalt-precorrin 3 -> S-Adenosyl-L-methionine + 2 H+ + Cobalt-precorrin 2 in the cytosol. Cobalt-precorrin-2 C(20)-methyltransferase (EC 2.1.1.151), no gene assigned.
- S-Adenosyl-homocysteine + H+ + Acetaldehyde + Cobalt-precorrin 6 -> H2O + S-Adenosyl-L-methionine + Cobalt-precorrin 5 in the cytosol. precorrin-5 C1-methyltransferase (EC 2.1.1.-), no gene assigned.
- O2 + 2-Octaprenyl-6-methoxyphenol -> H2O + 2-Octaprenyl-6-methoxy-1,4-benzoquinone in the cytosol. 2-octaprenyl-6-methoxyphenol hydroxylase, no gene assigned.
- Isopentenyldiphosphate + all-trans-Hexaprenyl diphosphate -> PPi + H+ + all-trans-Heptaprenyl diphosphate in the cytosol. trans-hexaprenyltranstransferase (EC 2.5.1.-, 2.5.1.30), no gene assigned.
- Malonyl-acyl-carrierprotein- + 6-methyl-octanoyl-ACP -> CO2 + ACP + 8-methyl-3-oxo-decanoyl-ACP in the cytosol. 6-methyl-octanoyl-ACP:malonyl-[acyl-carrier-protein] C-acyltransferase (decarboxylating) (EC 2.3.1.0), no gene assigned.
- 8 H2O + 16 NADP + 7 CO2 + 7 ACP + Octadecanoyl-ACP -> 16 NADPH + 15 H+ + Acetoacetyl-ACP + 7 Malonyl-acyl-carrierprotein- in the cytosol. Fatty acid biosynthesis (n-C18:0), no gene assigned.
- Malonyl-acyl-carrierprotein- + 2-methylbutyryl-ACP -> CO2 + ACP + 4-methyl-3-oxo-hexanoyl-ACP in the cytosol. 4-methyl-3-oxo-hexanoyl-ACP:malonyl-[acyl-carrier-protein] C-acyltransferase (decarboxylating) (EC 2.3.1.0), no gene assigned.
- Isovaleryl-CoA + ACP -> CoA + H+ + isovaleryl-ACP in the cytosol. 3-methylbutanoyl-CoA:[acyl-carrier-protein] transferase (EC 2.3.1.0), no gene assigned.
- Malonyl-acyl-carrierprotein- + isovaleryl-ACP -> CO2 + ACP + 5-methyl-3-oxo-hexanoyl-ACP in the cytosol. 3-methylbutanoyl-ACP:malonyl-[acyl-carrier-protein] C-acyltransferase (decarboxylating) (EC 2.3.1.0), no gene assigned.
- 2-Methylbutyryl-CoA + ACP -> CoA + H+ + 2-methylbutyryl-ACP in the cytosol. 2-methylbutanoyl-CoA:[acyl-carrier-protein] transferase (EC 2.3.1.0), no gene assigned.
- NADPH + H+ + 5-methyl-3-oxo-hexanoyl-ACP -> NADP + 5-methyl-3-hydroxy-hexanoyl-ACP in the cytosol. 5-methyl-3-oxo-hexanoyl-ACP:NADP+ oxidoreductase (EC 1.1.1.0), no gene assigned.
- 5-methyl-3-hydroxy-hexanoyl-ACP -> H2O + 5-methyl-trans-hex-2-enoyl-ACP in the cytosol. 5-methyl-3-hydroxy-hexanoyl-ACP hydro-lyase (EC 4.2.1.0), no gene assigned.
- NADH + H+ + 5-methyl-trans-hex-2-enoyl-ACP -> NAD + 5-methyl-hexanoyl-ACP in the cytosol. 5-methyl-trans-hex-2-enoyl-ACP:NAD+ oxidoreductase (A-specific) (EC 1.3.1.0), no gene assigned.
- Malonyl-acyl-carrierprotein- + 5-methyl-hexanoyl-ACP -> CO2 + ACP + 7-methyl-3-oxo-octanoyl-ACP in the cytosol. 5-methyl-hexanoyl-ACP:malonyl-[acyl-carrier-protein] C-acyltransferase (decarboxylating) (EC 2.3.1.0), no gene assigned.
- NADPH + H+ + 7-methyl-3-oxo-octanoyl-ACP -> NADP + 7-methyl-3-hydroxy-octanoyl-ACP in the cytosol. 7-methyl-3-oxo-octanoyl-ACP:NADP+ oxidoreductase (EC 1.1.1.0), no gene assigned.
- 7-methyl-3-hydroxy-octanoyl-ACP -> H2O + 7-methyl-trans-oct-2-enoyl-ACP in the cytosol. 7-methyl-3-hydroxy-octanoyl-ACP hydro-lyase (EC 4.2.1.0), no gene assigned.
- NADH + H+ + 7-methyl-trans-oct-2-enoyl-ACP -> NAD + 7-methyl-octanoyl-ACP in the cytosol. 7-methyl-trans-oct-2-enoyl-ACP:NAD+ oxidoreductase (A-specific) (EC 1.3.1.0), no gene assigned.
- Malonyl-acyl-carrierprotein- + 7-methyl-octanoyl-ACP -> CO2 + ACP + 9-methyl-3-oxo-decanoyl-ACP in the cytosol. 7-methyl-octanoyl-ACP:malonyl-[acyl-carrier-protein] C-acyltransferase (decarboxylating) (EC 2.3.1.0), no gene assigned.
- NADPH + H+ + 9-methyl-3-oxo-decanoyl-ACP -> NADP + 9-methyl-3-hydroxy-decanoyl-ACP in the cytosol. 9-methyl-3-oxo-decanoyl-ACP:NADP+ oxidoreductase (EC 1.1.1.0), no gene assigned.
- 9-methyl-3-hydroxy-decanoyl-ACP -> H2O + 9-methyl-trans-dec-2-enoyl-ACP in the cytosol. 9-methyl-3-hydroxy-decanoyl-ACP hydro-lyase (EC 4.2.1.0), no gene assigned.
- NADPH + H+ + 9-methyl-trans-dec-2-enoyl-ACP -> NADP + 9-methyl-decanoyl-ACP in the cytosol. 9-methyl-trans-dec-2-enoyl-ACP:NADP+ oxidoreductase (A-specific) (EC 1.3.1.0), no gene assigned.
- Malonyl-acyl-carrierprotein- + 9-methyl-decanoyl-ACP -> CO2 + ACP + 11-methyl-3-oxo-dodecanoyl-ACP in the cytosol. 9-methyl-decanoyl-ACP:malonyl-[acyl-carrier-protein] C-acyltransferase (decarboxylating) (EC 2.3.1.0), no gene assigned.
- NADPH + H+ + 11-methyl-3-oxo-dodecanoyl-ACP -> NADP + 11-methyl-3-hydroxy-dodecanoyl-ACP in the cytosol. 11-methyl-3-oxo-dodecanoyl-ACP:NADP+ oxidoreductase (EC 1.1.1.0), no gene assigned.
- 11-methyl-3-hydroxy-dodecanoyl-ACP -> H2O + 11-methyl-trans-dodec-2-enoyl-ACP in the cytosol. 11-methyl-3-hydroxy-dodecanoyl-ACP hydro-lyase (EC 4.2.1.0), no gene assigned.
- NADH + H+ + 11-methyl-trans-dodec-2-enoyl-ACP -> NAD + 11-methyl-dodecanoyl-ACP in the cytosol. 11-methyl-trans-dodec-2-enoyl-ACP:NAD+ oxidoreductase (A-specific) (EC 1.3.1.0), no gene assigned.
- Malonyl-acyl-carrierprotein- + 11-methyl-dodecanoyl-ACP -> CO2 + ACP + 13-methyl-3-oxo-tetra-decanoyl-ACP in the cytosol. 11-methyl-dodecanoyl-ACP:malonyl-[acyl-carrier-protein] C-acyltransferase (decarboxylating) (EC 2.3.1.0), no gene assigned.
- NADPH + H+ + 13-methyl-3-oxo-tetra-decanoyl-ACP -> NADP + 13-methyl-3-hydroxy-tetra-decanoyl-ACP in the cytosol. 13-methyl-3-oxo-tetra-decanoyl-ACP:NADP+ oxidoreductase (EC 1.1.1.0), no gene assigned.
- 13-methyl-3-hydroxy-tetra-decanoyl-ACP -> H2O + 13-methyl-trans-tetra-dec-2-enoyl-ACP in the cytosol. 13-methyl-3-hydroxy-tetra-decanoyl-ACP hydro-lyase (EC 4.2.1.0), no gene assigned.
- NADH + H+ + 13-methyl-trans-tetra-dec-2-enoyl-ACP -> NAD + 13-methyl-tetra-decanoyl-ACP in the cytosol. 13-methyl-trans-tetra-dec-2-enoyl-ACP:NAD+ oxidoreductase (A-specific) (EC 1.3.1.0), no gene assigned.
- Malonyl-acyl-carrierprotein- + 13-methyl-tetra-decanoyl-ACP -> CO2 + ACP + 15-methyl-3-oxo-hexa-decanoyl-ACP in the cytosol. 13-methyl-tetra-decanoyl-ACP:malonyl-[acyl-carrier-protein] C-acyltransferase (decarboxylating) (EC 2.3.1.0), no gene assigned.
- NADPH + H+ + 15-methyl-3-oxo-hexa-decanoyl-ACP -> NADP + 15-methyl-3-hydroxy-hexa-decanoyl-ACP in the cytosol. 15-methyl-3-oxo-hexa-decanoyl-ACP:NADP+ oxidoreductase (EC 1.1.1.0), no gene assigned.
- 15-methyl-3-hydroxy-hexa-decanoyl-ACP -> H2O + 15-methyl-trans-hexa-dec-2-enoyl-ACP in the cytosol. 15-methyl-3-hydroxy-hexa-decanoyl-ACP hydro-lyase (EC 4.2.1.0), no gene assigned.
- NADPH + H+ + 15-methyl-trans-hexa-dec-2-enoyl-ACP -> NADP + 15-methyl-hexa-decanoyl-ACP in the cytosol. 15-methyl-trans-hexa-dec-2-enoyl-ACP:NADP+ oxidoreductase (A-specific) (EC 1.3.1.0), no gene assigned.
- CoA + 2 H+ + 15-methyl-hexa-decanoyl-ACP -> fa11coa + ACP in the cytosol. 15-methyl-hexa-decanoyl-ACP:[acyl-carrier-protein] transferase (EC 2.3.1.0), no gene assigned.
- NADPH + H+ + 4-methyl-3-oxo-hexanoyl-ACP -> NADP + 4-methyl-3-hydroxy-hexanoyl-ACP in the cytosol. 4-methyl-3-oxo-hexanoyl-ACP:NADP+ oxidoreductase (EC 1.1.1.0), no gene assigned.
- 4-methyl-3-hydroxy-hexanoyl-ACP -> H2O + 4-methyl-trans-hex-2-enoyl-ACP in the cytosol. 4-methyl-3-hydroxy-hexanoyl-ACP hydro-lyase (EC 4.2.1.0), no gene assigned.
- NADH + H+ + 4-methyl-trans-hex-2-enoyl-ACP -> NAD + 4-methyl-hexanoyl-ACP in the cytosol. 4-methyl-trans-hex-2-enoyl-ACP:NAD+ oxidoreductase (A-specific) (EC 1.3.1.0), no gene assigned.
- Malonyl-acyl-carrierprotein- + 4-methyl-hexanoyl-ACP -> CO2 + ACP + 6-methyl-3-oxo-octanoyl-ACP in the cytosol. 4-methyl-hexanoyl-ACP:malonyl-[acyl-carrier-protein] C-acyltransferase (decarboxylating) (EC 2.3.1.0), no gene assigned.
- NADPH + H+ + 6-methyl-3-oxo-octanoyl-ACP -> NADP + 6-methyl-3-hydroxy-octanoyl-ACP in the cytosol. 6-methyl-3-oxo-octanoyl-ACP:NADP+ oxidoreductase (EC 1.1.1.0), no gene assigned.
- 6-methyl-3-hydroxy-octanoyl-ACP -> H2O + 6-methyl-trans-oct-2-enoyl-ACP in the cytosol. 6-methyl-3-hydroxy-octanoyl-ACP hydro-lyase (EC 4.2.1.0), no gene assigned.
- NADPH + H+ + 6-methyl-trans-oct-2-enoyl-ACP -> NADP + 6-methyl-octanoyl-ACP in the cytosol. 6-methyl-trans-oct-2-enoyl-ACP:NADP+ oxidoreductase (A-specific) (EC 1.3.1.0), no gene assigned.
- Malonyl-acyl-carrierprotein- + 10-methyl-dodecanoyl-ACP -> CO2 + ACP + 12-methyl-3-oxo-tetra-decanoyl-ACP in the cytosol. 10-methyl-dodecanoyl-ACP:malonyl-[acyl-carrier-protein] C-acyltransferase (decarboxylating) (EC 2.3.1.0), no gene assigned.
- NADPH + H+ + 12-methyl-3-oxo-tetra-decanoyl-ACP -> NADP + 12-methyl-3-hydroxy-tetra-decanoyl-ACP in the cytosol. 12-methyl-3-oxo-tetra-decanoyl-ACP:NADP+ oxidoreductase (EC 1.1.1.0), no gene assigned.
- 12-methyl-3-hydroxy-tetra-decanoyl-ACP -> H2O + 12-methyl-trans-tetra-dec-2-enoyl-ACP in the cytosol. 12-methyl-3-hydroxy-tetra-decanoyl-ACP hydro-lyase (EC 4.2.1.0), no gene assigned.
- NADPH + H+ + 12-methyl-trans-tetra-dec-2-enoyl-ACP -> NADP + 12-methyl-tetra-decanoyl-ACP in the cytosol. 12-methyl-trans-tetra-dec-2-enoyl-ACP:NADP+ oxidoreductase (A-specific) (EC 1.3.1.0), no gene assigned.
- Malonyl-acyl-carrierprotein- + 12-methyl-tetra-decanoyl-ACP -> CO2 + ACP + 14-methyl-3-oxo-hexa-decanoyl-ACP in the cytosol. 12-methyl-tetra-decanoyl-ACP:malonyl-[acyl-carrier-protein] C-acyltransferase (decarboxylating) (EC 2.3.1.0), no gene assigned.
- NADPH + H+ + 14-methyl-3-oxo-hexa-decanoyl-ACP -> NADP + 14-methyl-3-hydroxy-hexa-decanoyl-ACP in the cytosol. 14-methyl-3-oxo-hexa-decanoyl-ACP:NADP+ oxidoreductase (EC 1.1.1.0), no gene assigned.
- 14-methyl-3-hydroxy-hexa-decanoyl-ACP -> H2O + 14-methyl-trans-hexa-dec-2-enoyl-ACP in the cytosol. 14-methyl-3-hydroxy-hexa-decanoyl-ACP hydro-lyase (EC 4.2.1.0), no gene assigned.
- NADH + H+ + 14-methyl-trans-hexa-dec-2-enoyl-ACP -> NAD + 14-methyl-hexa-decanoyl-ACP in the cytosol. 14-methyl-trans-hexa-dec-2-enoyl-ACP:NAD+ oxidoreductase (A-specific) (EC 1.3.1.0), no gene assigned.
- CoA + 2 H+ + 14-methyl-hexa-decanoyl-ACP -> fa12coa + ACP in the cytosol. 14-methyl-hexa-decanoyl-ACP:[acyl-carrier-protein] transferase (EC 2.3.1.0), no gene assigned.
- Malonyl-acyl-carrierprotein- + 8-methyl-decanoyl-ACP -> CO2 + ACP + 10-methyl-3-oxo-dodecanoyl-ACP in the cytosol. 8-methyl-decanoyl-ACP:malonyl-[acyl-carrier-protein] C-acyltransferase (decarboxylating) (EC 2.3.1.0), no gene assigned.
- NADPH + H+ + 10-methyl-3-oxo-dodecanoyl-ACP -> NADP + 10-methyl-3-hydroxy-dodecanoyl-ACP in the cytosol. 10-methyl-3-oxo-dodecanoyl-ACP:NADP+ oxidoreductase (EC 1.1.1.0), no gene assigned.
- 10-methyl-3-hydroxy-dodecanoyl-ACP -> H2O + 10-methyl-trans-dodec-2-enoyl-ACP in the cytosol. 10-methyl-3-hydroxy-dodecanoyl-ACP hydro-lyase (EC 4.2.1.0), no gene assigned.
- NADPH + H+ + 10-methyl-trans-dodec-2-enoyl-ACP -> NADP + 10-methyl-dodecanoyl-ACP in the cytosol. 10-methyl-trans-dodec-2-enoyl-ACP:NADP+ oxidoreductase (A-specific) (EC 1.3.1.0), no gene assigned.
- NADPH + H+ + 8-methyl-3-oxo-decanoyl-ACP -> NADP + 8-methyl-3-hydroxy-decanoyl-ACP in the cytosol. 8-methyl-3-oxo-decanoyl-ACP:NADP+ oxidoreductase (EC 1.1.1.0), no gene assigned.
- 8-methyl-3-hydroxy-decanoyl-ACP -> H2O + 8-methyl-trans-dec-2-enoyl-ACP in the cytosol. 8-methyl-3-hydroxy-decanoyl-ACP hydro-lyase (EC 4.2.1.0), no gene assigned.
- NADPH + H+ + 8-methyl-trans-dec-2-enoyl-ACP -> NADP + 8-methyl-decanoyl-ACP in the cytosol. 8-methyl-trans-dec-2-enoyl-ACP:NADP+ oxidoreductase (A-specific) (EC 1.3.1.0), no gene assigned.